Arginine and proline metabolism in an organism or community that the file does not name
Subsystem of 2014_05_23_models_and_deads (marichards/methanococcus), a genome-scale metabolic model of an organism or community that the file does not name. It holds 11 reactions and 8 genes.
The model file names no subsystems; reactions are grouped by the subsystem or pathway that their identifiers have in BiGG, VMH, KEGG or MetaCyc, so a group may be only a fragment of its pathway.

1. N2-Acetyl-L-ornithine:2-oxoglutarate aminotransferase, EC 2.6.1.11
   2-Oxoglutarate + N-Acetylornithine <=> L-Glutamate + 2-Acetamido-5-oxopentanoate  (cytosol)
   Genes: mmp1101

2. Acetyl-CoA:L-glutamate N-acetyltransferase, EC 2.3.1.1
   Acetyl-CoA + L-Glutamate => H + CoA + N-Acetyl-L-glutamate  (cytosol)
   Genes: mmp0897

3. N2-Acetyl-L-ornithine:L-glutamate N-acetyltransferase, EC 2.3.1.35
   L-Glutamate + N-Acetylornithine <=> N-Acetyl-L-glutamate + Ornithine  (cytosol)
   Genes: mmp0897

4. ATP:N-acetyl-L-glutamate 5-phosphotransferase, EC 2.7.2.8
   H + ATP + N-Acetyl-L-glutamate <=> ADP + n-acetylglutamyl-phosphate  (cytosol)
   Genes: mmp0063

5. N-Acetyl-L-glutamate-5-semialdehyde:NADP+ 5-oxidoreductase, EC 1.2.1.38
   NADPH + n-acetylglutamyl-phosphate => NADP + Phosphate + 2-Acetamido-5-oxopentanoate  (cytosol)
   Genes: mmp0116

6. Carbamoyl-phosphate:L-ornithine carbamoyltransferase, EC 2.1.3.3
   Carbamoylphosphate + Ornithine => 2 H + Phosphate + Citrulline  (cytosol)
   Genes: mmp0553

7. N2-Acetyl-L-ornithine amidohydrolase, EC 3.5.1.14, 3.5.1.16
   H2O + N-Acetylornithine <=> Acetate + Ornithine  (cytosol)
   Genes: mmp1398

8. L-Ornithine carboxy-lyase, EC 4.1.1.17
   H + Ornithine => CO2 + Putrescine  (cytosol)

9. L-Ornithine ammonia-lyase(cyclizing), EC 4.3.1.12
   Ornithine => H + NH3 + L-Proline  (cytosol)

10. Arginine carboxy-lyase, EC 4.1.1.19
   H + L-Arginine => CO2 + Agmatine  (cytosol)
   Genes: mmp1582

11. Agmatine amidinohydrolase, EC 3.5.3.11
   H2O + Agmatine => Putrescine + Urea  (cytosol)
   Genes: mmp1585

Genes: mmp1101, mmp0897, mmp0116, mmp0553, mmp1398, mmp0063, mmp1585, mmp1582